Gut microbiome atlas model msp_0698: genome-scale metabolic model of Faecalitalea cylindroides (metagenomic species pangenome msp_0698)
An automatically built model of a metagenomic species pangenome from the Human Gut Microbiome Atlas. It has no gene rules.

The model has 1474 reactions, 1487 metabolites and 0 genes. Metabolites by compartment: cytosol 1342, boundary 144, extracellularC 1.
The model file names no subsystems; reactions are grouped by the subsystem or pathway that their identifiers have in BiGG, VMH, KEGG or MetaCyc, so a group may be only a fragment of its pathway.

Subsystems (reactions, genes):
- Reactions with no subsystem: 452, 0
- Transport: 155, 0
- Exchange and demand reactions: 135, 0
- Purine metabolism: 62, 0
- Pyrimidine metabolism: 41, 0
- Fatty acid biosynthesis: 34, 0
- Glycolysis / Gluconeogenesis: 22, 0
- Cysteine and methionine metabolism: 20, 0
- Arginine and proline metabolism: 20, 0
- Aminoacyl-tRNA biosynthesis: 18, 0
- Glycine, serine and threonine metabolism: 17, 0
- Nicotinate and nicotinamide metabolism: 16, 0
- Starch and sucrose metabolism: 15, 0
- Terpenoid backbone biosynthesis: 15, 0
- Alanine, aspartate and glutamate metabolism: 14, 0
- Fructose and mannose metabolism: 14, 0
- Amino sugar and nucleotide sugar metabolism: 13, 0
- Galactose metabolism: 13, 0
- One carbon pool by folate: 13, 0
- Pantothenate and CoA biosynthesis: 12, 0
- Phenylalanine, tyrosine and tryptophan biosynthesis: 12, 0
- Glycerophospholipid metabolism: 12, 0
- Glycerolipid metabolism: 12, 0
- Valine, leucine and isoleucine biosynthesis: 12, 0
- Peptidoglycan biosynthesis: 12, 0
- Histidine metabolism: 11, 0
- Biosynthesis of unsaturated fatty acids: 11, 0
- Pyruvate metabolism: 10, 0
- Thiamine metabolism: 10, 0
- Glyoxylate and dicarboxylate metabolism: 9, 0
- Porphyrin and chlorophyll metabolism: 9, 0
- Citrate cycle (TCA cycle): 9, 0
- Pentose phosphate pathway: 9, 0
- Propanoate metabolism: 8, 0
- Lysine biosynthesis: 8, 0
- Drug metabolism - other enzymes: 8, 0
- Vitamin B6 metabolism: 7, 0
- Pentose and glucuronate interconversions: 7, 0
- Phenylalanine metabolism: 7, 0
- Nitrogen metabolism: 6, 0
- Riboflavin metabolism: 6, 0
- Glutathione metabolism: 6, 0
- Ubiquinone and other terpenoid-quinone biosynthesis: 6, 0
- Folate biosynthesis: 6, 0
- Chloroalkane and chloroalkene degradation: 6, 0
- Fatty Acid Degradation: 5, 0
- Streptomycin biosynthesis: 5, 0
- Methane metabolism: 5, 0
- Butanoate metabolism: 5, 0
- Lipopolysaccharide biosynthesis: 5, 0
- beta-Alanine metabolism: 4, 0
- Valine, leucine and isoleucine degradation: 4, 0
- Benzoate degradation: 4, 0
- Sphingolipid metabolism: 4, 0
- Primary bile acid biosynthesis: 4, 0
- Drug metabolism - cytochrome P450: 4, 0
- Taurine and hypotaurine metabolism: 3, 0
- D-Glutamine and D-glutamate metabolism: 3, 0
- Sulfur metabolism: 3, 0
- Tryptophan metabolism: 3, 0
- Tyrosine metabolism: 3, 0
- Selenocompound metabolism: 3, 0
- Xylene degradation: 3, 0
- alpha-Linolenic acid metabolism: 3, 0
- Nitrotoluene degradation: 3, 0
- D-Alanine metabolism: 2, 0
- Synthesis and degradation of ketone bodies: 2, 0
- Carbon fixation in photosynthetic organisms: 2, 0
- Biotin metabolism: 2, 0
- Fatty acid elongation: 2, 0
- Aminobenzoate degradation: 2, 0
- Cyanoamino acid metabolism: 2, 0
- Phosphonate and phosphinate metabolism: 2, 0
- Ascorbate and aldarate metabolism: 2, 0
- Lysine degradation: 2, 0
- Phenylpropanoid biosynthesis: 2, 0
- Butirosin and neomycin biosynthesis: 2, 0
- Naphthalene degradation: 2, 0
- Metabolism of xenobiotics by cytochrome P450: 2, 0
- Arachidonic acid metabolism: 2, 0
- adenosylcobalamin biosynthesis II (aerobic): 2, 0
- (aminomethyl)phosphonate degradation: 1, 0
- glucose and glucose-1-phosphate degradation: 1, 0
- S-methyl-5-thio-alpha-D-ribose 1-phosphate degradation II: 1, 0
- sorbitol biosynthesis II: 1, 0
- succinoglycan biosynthesis: 1, 0
- Toluene degradation: 1, 0
- sedoheptulose bisphosphate bypass: 1, 0
- Retinol metabolism: 1, 0
- L-lysine biosynthesis I: 1, 0
- C5-Branched dibasic acid metabolism: 1, 0
- glycocholate metabolism (bacteria): 1, 0
- methylglyoxal degradation VI: 1, 0
- L-asparagine degradation III (mammalian): 1, 0
- superpathway of seleno-compound metabolism: 1, 0
- D-Arginine and D-ornithine metabolism: 1, 0
- lactose degradation II: 1, 0
- Caprolactam degradation: 1, 0
- Chlorocyclohexane and chlorobenzene degradation: 1, 0
- Styrene degradation: 1, 0
- poly(ribitol phosphate) wall teichoic acid biosynthesis I (B. subtilis): 1, 0
- acetyl-CoA fermentation to butanoate II: 1, 0
- Limonene and pinene degradation: 1, 0
- Biosynthesis of ansamycins: 1, 0
- Biosynthesis of vancomycin group antibiotics: 1, 0
- Bisphenol degradation: 1, 0
- colanic acid building blocks biosynthesis: 1, 0
- formaldehyde oxidation II (glutathione-dependent): 1, 0
- long-chain fatty acid activation: 1, 0
- N-Glycan biosynthesis: 1, 0
- S-adenosyl-L-methionine cycle I: 1, 0
- Ether lipid metabolism: 1, 0
- Glycosphingolipid biosynthesis - ganglio series: 1, 0
- Penicillin and cephalosporin biosynthesis: 1, 0
- UREA CYCLE: 1, 0
- vancomycin resistance I: 1, 0
- enterobacterial common antigen biosynthesis: 1, 0
- superpathway of cytosolic glycolysis (plants), pyruvate dehydrogenase and TCA cycle: 1, 0
- superpathway of fatty acid biosynthesis II (plant): 1, 0
- superpathway of branched chain amino acid biosynthesis: 1, 0
- superpathway of phospholipid biosynthesis I (bacteria): 1, 0
- Insect hormone biosynthesis: 1, 0
- 1,5-anhydrofructose degradation: 1, 0
- ketogluconate metabolism: 1, 0
- Polyketide sugar unit biosynthesis: 1, 0
- ATP biosynthesis: 1, 0
- L-leucine degradation I: 1, 0

Biomass reaction Biomass_Bacteria: 54.613 H2O + 59.98 ATP + 0.001787 NAD + 4.5e-05 NADH + 0.000335 NADPH + 0.000112 NADP + 0.000168 CoA + 0.01128 NH3 + 0.000223 FAD + 0.000223 Pyridoxal phosphate + 0.000223 S-Adenosyl-L-methionine + 0.000279 Acetyl-CoA + 0.2557 L-Glutamate + 0.000223 Heme + 0.003008 Mn2+ + 0.5953 Glycine + 0.003008 Zn2+ + 0.4991 L-Alanine + 0.2091 GTP + 0.3334 L-Lysine + 0.2342 L-Aspartate + 0.000223 GSH + 0.00376 Sulfate + 0.2874 L-Arginine + 0.1298 CTP + 0.2557 L-Glutamine + 0.2097 L-Serine + 0.000223 TPP + 0.003008 Cu2+ + 0.1493 L-Methionine + 0.1401 UTP + 0.004512 Ca2+ + 0.05523 L-Tryptophan + 0.18 L-Phenylalanine + 0.134 L-Tyrosine + 3.1e-05 Malonyl-CoA + 9.8e-05 Succinyl-CoA + 0.08899 L-Cysteine + 0.000223 Tetrahydrofolate + 0.004512 Cl- + 0.4378 L-Leucine + 0.02481 dATP + 0.03327 Putrescine + 0.0921 L-Histidine + 0.000223 5-10-Methylenetetrahydrofolate + 0.2148 L-Proline + 0.2342 L-Asparagine + 0.003008 Co2+ + 0.4119 L-Valine + 0.2465 L-Threonine + 0.000223 10-Formyltetrahydrofolate + 0.000223 Chorismate + 0.000223 Riboflavin + 0.02561 dGTP + 0.007519 Mg + 0.006744 Spermidine + 0.2823 L-Isoleucine + 0.000223 5-Methyltetrahydrofolate + 0.02561 dCTP + 0.02481 TTP + 0.000223 Siroheme + 5.5e-05 Bactoprenyl diphosphate + 0.006767 Fe2+ + 0.006767 fe3 + 0.001345 two linked disacharide tripeptide murein units (uncrosslinked, middle of chain) + 0.000605 two disacharide linked murein units, tripeptide crosslinked tetrapeptide (A2pm->D-ala) (middle of chain) + 0.005381 two linked disacharide tetrapeptide murein units (uncrosslinked, middle of chain) + 0.005448 two disacharide linked murein units, tetrapeptide corsslinked tetrapeptide (A2pm->D-ala) (middle of chain) + 0.000673 three disacharide linked murein units (tetrapeptide crosslinked tetrapeptide (A2pm->D-ala) & tetrapeptide corsslinked tetrapeptide (A2pm->D-ala)) (middle of chain) => 59.81 ADP + 58.8062 Phosphate + 0.7498 PPi + 59.81 H+ + Biomass